One subsystem of Path2Models BMID000000141327, a genome-scale metabolic model of Enterobacter aerogenes (strain ATCC 13048 / DSM 30053 / JCM 1235 / KCTC 2190 / NBRC 13534 / NCIMB 10102 / NCTC 10006): 3 reactions and 4 genes.
The model assigns no subsystems; reactions are grouped by the KEGG pathway of their KEGG reaction, so a group may be only a fragment of its pathway. Arrows are two-way because the pipeline did not curate directions.

reaction | equation | compartment | EC | gene rule | PMID
Aldehyde:NAD+ oxidoreductase | H2O + perillyl aldehyde + NAD(+) ⇌ 2 H(+) + NADH(2-) + perillate | intracellular | 1.2.1.3 | EAE_01340 | -
trans-2-Methyl-5-isopropylhexa-2,5-dienoyl-CoA hydro-lyase | 3-Hydroxy-2,6-dimethyl-5-methylene-heptanoyl-CoA ⇌ trans-2-Methyl-5-isopropylhexa-2,5-dienoyl-CoA + H2O | intracellular | 4.2.1.17 | EAE_08050 or EAE_20490 or EAE_24665 | -
cis-2-Methyl-5-isopropylhexa-2,5-dienoyl-CoA hydro-lyase | 3-Hydroxy-2,6-dimethyl-5-methylene-heptanoyl-CoA ⇌ cis-2-Methyl-5-isopropylhexa-2,5-dienoyl-CoA + H2O | intracellular | 4.2.1.17 | EAE_08050 or EAE_20490 or EAE_24665 | -

Genes: EAE_01340, EAE_08050, EAE_20490, EAE_24665

Subsystem: Limonene and pinene degradation